# Biosynthesis of amino acids - Stutzerimonas decontaminans
KEGG pathway pstu01230
Organism: Stutzerimonas decontaminans (Prokaryotes > Bacteria > other Gammaproteobacteria > Stutzerimonas)
Derived from the reference map by orthology, which does not show that the pathway is active here.
Class: Pathway map

Valine/isoleucine biosynthesis, pyruvate => valine / 2-oxobutanoate => isoleucine (module M00019, complete in this genome)
Step 1: Pyruvate => (S)-2-Acetolactate. (S)-2-Acetolactate + CO2 <=> 2 Pyruvate (R00226, EC 2.2.1.6). Catalysed by acetolactate synthase I/II/III large subunit: UIB01_16795; acetolactate synthase I/III small subunit: ilvH (UIB01_16790).
Step 2: (S)-2-Acetolactate <=> 3-Hydroxy-3-methyl-2-oxobutanoic acid (R05071, EC 1.1.1.86). Catalysed by ketol-acid reductoisomerase: UIB01_16785.
Step 3: 3-Hydroxy-3-methyl-2-oxobutanoic acid => (R)-2,3-Dihydroxy-3-methylbutanoate. (R)-2,3-Dihydroxy-3-methylbutanoate + NADP+ <=> 3-Hydroxy-3-methyl-2-oxobutanoic acid + NADPH + H+ (R04440, EC 1.1.1.86). Catalysed by ketol-acid reductoisomerase: UIB01_16785.
Alternative to steps 2-3: (S)-2-Acetolactate => (R)-2,3-Dihydroxy-3-methylbutanoate. (R)-2,3-Dihydroxy-3-methylbutanoate + NADP+ <=> (S)-2-Acetolactate + NADPH + H+ (R04439, EC 1.1.1.86). Catalysed by ketol-acid reductoisomerase: UIB01_16785.
Step 4: (R)-2,3-Dihydroxy-3-methylbutanoate => 3-Methyl-2-oxobutanoic acid. (R)-2,3-Dihydroxy-3-methylbutanoate <=> 3-Methyl-2-oxobutanoic acid + H2O (R04441, EC 4.2.1.9). Catalysed by dihydroxy-acid dehydratase: UIB01_01180.
Step 5: 3-Methyl-2-oxobutanoic acid <=> L-Valine. L-Valine + 2-Oxoglutarate <=> 3-Methyl-2-oxobutanoic acid + L-Glutamate (R01214, EC 2.6.1.42). Catalysed by branched-chain amino acid aminotransferase: UIB01_02000.
Step 6: New starting compound: 2-Oxobutanoate => (S)-2-Aceto-2-hydroxybutanoate. Pyruvate + 2-Oxobutanoate <=> (S)-2-Aceto-2-hydroxybutanoate + CO2 (R08648, EC 2.2.1.6). Catalysed by acetolactate synthase I/II/III large subunit: UIB01_16795; acetolactate synthase I/III small subunit: ilvH.
Step 7: (S)-2-Aceto-2-hydroxybutanoate <=> (R)-3-Hydroxy-3-methyl-2-oxopentanoate (R05069, EC 1.1.1.86). Catalysed by ketol-acid reductoisomerase: UIB01_16785.
Step 8: (R)-3-Hydroxy-3-methyl-2-oxopentanoate => (R)-2,3-Dihydroxy-3-methylpentanoate. (R)-2,3-Dihydroxy-3-methylpentanoate + NADP+ <=> (R)-3-Hydroxy-3-methyl-2-oxopentanoate + NADPH + H+ (R05068, EC 1.1.1.86). Catalysed by ketol-acid reductoisomerase: UIB01_16785.
Step 9: (R)-2,3-Dihydroxy-3-methylpentanoate => (S)-3-Methyl-2-oxopentanoic acid. (R)-2,3-Dihydroxy-3-methylpentanoate <=> (S)-3-Methyl-2-oxopentanoic acid + H2O (R05070, EC 4.2.1.9). Catalysed by dihydroxy-acid dehydratase: UIB01_01180.
Step 10: (S)-3-Methyl-2-oxopentanoic acid <=> L-Isoleucine. L-Isoleucine + 2-Oxoglutarate <=> (S)-3-Methyl-2-oxopentanoic acid + L-Glutamate (R02199, EC 2.6.1.42). Catalysed by branched-chain amino acid aminotransferase: UIB01_02000.

Lysine biosynthesis, succinyl-DAP pathway, aspartate => lysine (module M00016, complete in this genome)
Step 1: L-Aspartate => 4-Phospho-L-aspartate. ATP + L-Aspartate <=> ADP + 4-Phospho-L-aspartate (R00480, EC 2.7.2.4). Catalysed by aspartate kinase: UIB01_15205, UIB01_20910.
Step 2: 4-Phospho-L-aspartate => L-Aspartate 4-semialdehyde. L-Aspartate 4-semialdehyde + Orthophosphate + NADP+ <=> 4-Phospho-L-aspartate + NADPH + H+ (R02291, EC 1.2.1.11). Catalysed by aspartate-semialdehyde dehydrogenase: UIB01_13145.
Step 3: L-Aspartate 4-semialdehyde => (2S,4S)-4-Hydroxy-2,3,4,5-tetrahydrodipicolinate. L-Aspartate 4-semialdehyde + Pyruvate <=> (2S,4S)-4-Hydroxy-2,3,4,5-tetrahydrodipicolinate + H2O (R10147, EC 4.3.3.7). Catalysed by 4-hydroxy-tetrahydrodipicolinate synthase: UIB01_07010.
Step 4: (2S,4S)-4-Hydroxy-2,3,4,5-tetrahydrodipicolinate => 2,3,4,5-Tetrahydrodipicolinate. 2,3,4,5-Tetrahydrodipicolinate + NAD+ + H2O <=> (2S,4S)-4-Hydroxy-2,3,4,5-tetrahydrodipicolinate + NADH + H+ (R04198, EC 1.17.1.8). Catalysed by 4-hydroxy-tetrahydrodipicolinate reductase: UIB01_17145. Alternatively: 2,3,4,5-Tetrahydrodipicolinate + NADP+ + H2O <=> (2S,4S)-4-Hydroxy-2,3,4,5-tetrahydrodipicolinate + NADPH + H+ (R04199, EC 1.17.1.8). Catalysed by 4-hydroxy-tetrahydrodipicolinate reductase: UIB01_17145.
Step 5: 2,3,4,5-Tetrahydrodipicolinate => N-Succinyl-2-L-amino-6-oxoheptanedioate. Succinyl-CoA + 2,3,4,5-Tetrahydrodipicolinate + H2O <=> CoA + N-Succinyl-2-L-amino-6-oxoheptanedioate (R04365, EC 2.3.1.117). Catalysed by 2,3,4,5-tetrahydropyridine-2,6-dicarboxylate N-succinyltransferase: UIB01_06760.
Step 6: N-Succinyl-2-L-amino-6-oxoheptanedioate => N-Succinyl-LL-2,6-diaminoheptanedioate. N-Succinyl-LL-2,6-diaminoheptanedioate + 2-Oxoglutarate <=> N-Succinyl-2-L-amino-6-oxoheptanedioate + L-Glutamate (R04475, EC 2.6.1.17). Catalysed by N-succinyldiaminopimelate aminotransferase: UIB01_06785.
Step 7: N-Succinyl-LL-2,6-diaminoheptanedioate => LL-2,6-Diaminoheptanedioate. N-Succinyl-LL-2,6-diaminoheptanedioate + H2O <=> Succinate + LL-2,6-Diaminoheptanedioate (R02734, EC 3.5.1.18). Catalysed by succinyl-diaminopimelate desuccinylase: UIB01_07580.
Step 8: LL-2,6-Diaminoheptanedioate <=> meso-2,6-Diaminoheptanedioate (R02735, EC 5.1.1.7). Catalysed by diaminopimelate epimerase: UIB01_19055.
Step 9: meso-2,6-Diaminoheptanedioate => L-Lysine. meso-2,6-Diaminoheptanedioate <=> L-Lysine + CO2 (R00451, EC 4.1.1.20). Catalysed by diaminopimelate decarboxylase: UIB01_19050, UIB01_20200.

Histidine biosynthesis, PRPP => histidine (module M00026, complete in this genome)
Step 1: 5-Phospho-alpha-D-ribose 1-diphosphate => 1-(5-Phospho-D-ribosyl)-ATP. 1-(5-Phospho-D-ribosyl)-ATP + Diphosphate <=> ATP + 5-Phospho-alpha-D-ribose 1-diphosphate (R01071, EC 2.4.2.17). Catalysed by ATP phosphoribosyltransferase: hisG (UIB01_04700); ATP phosphoribosyltransferase regulatory subunit: hisZ (UIB01_02905).
Step 2: 1-(5-Phospho-D-ribosyl)-ATP => Phosphoribosyl-AMP. 1-(5-Phospho-D-ribosyl)-ATP + H2O <=> Phosphoribosyl-AMP + Diphosphate (R04035, EC 3.6.1.31). Catalysed by phosphoribosyl-ATP pyrophosphohydrolase: UIB01_19980.
Step 3: Phosphoribosyl-AMP => 5-(5-Phospho-D-ribosylaminoformimino)-1-(5-phosphoribosyl)-imidazole-4-carboxamide. Phosphoribosyl-AMP + H2O <=> 5-(5-Phospho-D-ribosylaminoformimino)-1-(5-phosphoribosyl)-imidazole-4-carboxamide (R04037, EC 3.5.4.19). Catalysed by phosphoribosyl-AMP cyclohydrolase: hisI (UIB01_19975).
Step 4: 5-(5-Phospho-D-ribosylaminoformimino)-1-(5-phosphoribosyl)-imidazole-4-carboxamide <=> N-(5'-Phospho-D-1'-ribulosylformimino)-5-amino-1-(5''-phospho-D-ribosyl)-4-imidazolecarboxamide (R04640, EC 5.3.1.16). Catalysed by phosphoribosylformimino-5-aminoimidazole carboxamide ribotide isomerase: UIB01_00790.
Step 5: N-(5'-Phospho-D-1'-ribulosylformimino)-5-amino-1-(5''-phospho-D-ribosyl)-4-imidazolecarboxamide => D-erythro-1-(Imidazol-4-yl)glycerol 3-phosphate. N-(5'-Phospho-D-1'-ribulosylformimino)-5-amino-1-(5''-phospho-D-ribosyl)-4-imidazolecarboxamide + L-Glutamine <=> D-erythro-1-(Imidazol-4-yl)glycerol 3-phosphate + 1-(5'-Phosphoribosyl)-5-amino-4-imidazolecarboxamide + L-Glutamate (R04558, EC 4.3.2.10). Catalysed by imidazole glycerol-phosphate synthase subunit HisF: UIB01_00795; imidazole glycerol-phosphate synthase subunit HisH: hisH (UIB01_00780).
Step 6: D-erythro-1-(Imidazol-4-yl)glycerol 3-phosphate => 3-(Imidazol-4-yl)-2-oxopropyl phosphate. D-erythro-1-(Imidazol-4-yl)glycerol 3-phosphate <=> 3-(Imidazol-4-yl)-2-oxopropyl phosphate + H2O (R03457, EC 4.2.1.19). Catalysed by imidazoleglycerol-phosphate dehydratase: UIB01_00775.
Step 7: 3-(Imidazol-4-yl)-2-oxopropyl phosphate => L-Histidinol phosphate. L-Histidinol phosphate + 2-Oxoglutarate <=> 3-(Imidazol-4-yl)-2-oxopropyl phosphate + L-Glutamate (R03243, EC 2.6.1.9). Catalysed by histidinol-phosphate aminotransferase: UIB01_04710, UIB01_10280.
Step 8: L-Histidinol phosphate => L-Histidinol. L-Histidinol phosphate + H2O <=> L-Histidinol + Orthophosphate (R03013, EC 3.1.3.15). Catalysed by histidinol-phosphatase: UIB01_19560.
Step 9: L-Histidinol => L-Histidinal. L-Histidinol + NAD+ <=> L-Histidinal + NADH + H+ (R03012, EC 1.1.1.23). Catalysed by histidinol dehydrogenase: UIB01_04705.
Step 10: L-Histidinal => L-Histidine. L-Histidinal + H2O + NAD+ <=> L-Histidine + NADH + H+ (R01163, EC 1.1.1.23). Catalysed by histidinol dehydrogenase: UIB01_04705.

Shikimate pathway, phosphoenolpyruvate + erythrose-4P => chorismate (module M00022, complete in this genome)
Step 1: Phosphoenolpyruvate + D-Erythrose 4-phosphate => 2-Dehydro-3-deoxy-D-arabino-heptonate 7-phosphate. Phosphoenolpyruvate + D-Erythrose 4-phosphate + H2O <=> 2-Dehydro-3-deoxy-D-arabino-heptonate 7-phosphate + Orthophosphate (R01826, EC 2.5.1.54). Catalysed by 3-deoxy-7-phosphoheptulonate synthase: UIB01_08550, UIB01_11850, UIB01_15425.
Step 2: 2-Dehydro-3-deoxy-D-arabino-heptonate 7-phosphate => 3-Dehydroquinate. 2-Dehydro-3-deoxy-D-arabino-heptonate 7-phosphate <=> 3-Dehydroquinate + Orthophosphate (R03083, EC 4.2.3.4). Catalysed by 3-dehydroquinate synthase: UIB01_18785.
Step 3: 3-Dehydroquinate => 3-Dehydroshikimate. 3-Dehydroquinate <=> 3-Dehydroshikimate + H2O (R03084, EC 4.2.1.10). Catalysed by 3-dehydroquinate dehydratase II: UIB01_16870.
Step 4: 3-Dehydroshikimate => Shikimate. Shikimate + NADP+ <=> 3-Dehydroshikimate + NADPH + H+ (R02413, EC 1.1.1.25). Catalysed by shikimate dehydrogenase: aroE (UIB01_00140).
Step 5: Shikimate => Shikimate 3-phosphate. ATP + Shikimate <=> ADP + Shikimate 3-phosphate (R02412, EC 2.7.1.71). Catalysed by shikimate kinase: UIB01_18790.
Step 6: Shikimate 3-phosphate => 5-O-(1-Carboxyvinyl)-3-phosphoshikimate. Phosphoenolpyruvate + Shikimate 3-phosphate <=> Orthophosphate + 5-O-(1-Carboxyvinyl)-3-phosphoshikimate (R03460, EC 2.5.1.19). Catalysed by cyclohexadieny/prephenate dehydrogenase / 3-phosphoshikimate 1-carboxyvinyltransferase: UIB01_10285.
Step 7: 5-O-(1-Carboxyvinyl)-3-phosphoshikimate => Chorismate. 5-O-(1-Carboxyvinyl)-3-phosphoshikimate <=> Chorismate + Orthophosphate (R01714, EC 4.2.3.5). Catalysed by chorismate synthase: UIB01_09045.

Tryptophan biosynthesis, chorismate => tryptophan (module M00023, complete in this genome)
Step 1: Chorismate => Anthranilate. Chorismate + Ammonia <=> Anthranilate + Pyruvate + H2O (R00985, EC 4.1.3.27). Catalysed by anthranilate synthase component I: UIB01_18460; anthranilate synthase component II: UIB01_18455. Alternatively: Chorismate + L-Glutamine <=> Anthranilate + Pyruvate + L-Glutamate (R00986, EC 4.1.3.27). Catalysed by anthranilate synthase component I: UIB01_18460; anthranilate synthase component II: UIB01_18455.
Step 2: Anthranilate => N-(5-Phospho-D-ribosyl)anthranilate. N-(5-Phospho-D-ribosyl)anthranilate + Diphosphate <=> Anthranilate + 5-Phospho-alpha-D-ribose 1-diphosphate (R01073, EC 2.4.2.18). Catalysed by anthranilate phosphoribosyltransferase: trpD (UIB01_18450).
Step 3: N-(5-Phospho-D-ribosyl)anthranilate <=> 1-(2-Carboxyphenylamino)-1-deoxy-D-ribulose 5-phosphate (R03509, EC 5.3.1.24). Catalysed by phosphoribosylanthranilate isomerase: UIB01_13125.
Step 4: 1-(2-Carboxyphenylamino)-1-deoxy-D-ribulose 5-phosphate => Indoleglycerol phosphate. 1-(2-Carboxyphenylamino)-1-deoxy-D-ribulose 5-phosphate <=> Indoleglycerol phosphate + CO2 + H2O (R03508, EC 4.1.1.48). Catalysed by indole-3-glycerol phosphate synthase: trpC (UIB01_18445).
Step 5: Indoleglycerol phosphate => L-Tryptophan. L-Serine + Indoleglycerol phosphate <=> L-Tryptophan + D-Glyceraldehyde 3-phosphate + H2O (R02722, EC 4.2.1.20). Catalysed by tryptophan synthase alpha chain: trpA (UIB01_00315); tryptophan synthase beta chain: UIB01_00320, UIB01_13335.

Glycolysis, core module involving three-carbon compounds (module M00002, complete in this genome)
Step 1: Glycerone phosphate <=> D-Glyceraldehyde 3-phosphate. D-Glyceraldehyde 3-phosphate <=> Glycerone phosphate (R01015, EC 5.3.1.1). Catalysed by triosephosphate isomerase (TIM): UIB01_17100.
Step 2: D-Glyceraldehyde 3-phosphate <=> 3-Phospho-D-glyceroyl phosphate. D-Glyceraldehyde 3-phosphate + Orthophosphate + NAD+ <=> 3-Phospho-D-glyceroyl phosphate + NADH + H+ (R01061, EC 1.2.1.12). Catalysed by glyceraldehyde 3-phosphate dehydrogenase (phosphorylating): UIB01_07760, gapA (UIB01_19150).
Step 3: 3-Phospho-D-glyceroyl phosphate <=> 3-Phospho-D-glycerate. ATP + 3-Phospho-D-glycerate <=> ADP + 3-Phospho-D-glyceroyl phosphate (R01512, EC 2.7.2.3). Catalysed by phosphoglycerate kinase: UIB01_01645.
Step 4: 3-Phospho-D-glycerate <=> 2-Phospho-D-glycerate. 2-Phospho-D-glycerate <=> 3-Phospho-D-glycerate (R01518, EC 5.4.2.12). Catalysed by 2,3-bisphosphoglycerate-independent phosphoglycerate mutase: UIB01_00825.
Step 5: 2-Phospho-D-glycerate <=> Phosphoenolpyruvate. 2-Phospho-D-glycerate <=> Phosphoenolpyruvate + H2O (R00658, EC 4.2.1.11). Catalysed by enolase 1/2/3: eno (UIB01_14270).
Step 6: Phosphoenolpyruvate => Pyruvate. ATP + Pyruvate <=> ADP + Phosphoenolpyruvate (R00200, EC 2.7.1.40). Catalysed by pyruvate kinase: UIB01_05485, UIB01_10115, UIB01_16410.

Threonine biosynthesis, aspartate => homoserine => threonine (module M00018, complete in this genome)
Step 1: L-Aspartate => 4-Phospho-L-aspartate. Reaction R00480 (UIB01_15205, UIB01_20910), as in step 1 of module M00016.
Step 2: 4-Phospho-L-aspartate => L-Aspartate 4-semialdehyde. Reaction R02291 (UIB01_13145), as in step 2 of module M00016.
Step 3: L-Aspartate 4-semialdehyde => L-Homoserine. L-Homoserine + NAD+ <=> L-Aspartate 4-semialdehyde + NADH + H+ (R01773, EC 1.1.1.3). Catalysed by homoserine dehydrogenase: UIB01_16160. Alternatively: L-Homoserine + NADP+ <=> L-Aspartate 4-semialdehyde + NADPH + H+ (R01775, EC 1.1.1.3). Catalysed by homoserine dehydrogenase: UIB01_16160.
Step 4: L-Homoserine => O-Phospho-L-homoserine. ATP + L-Homoserine <=> ADP + O-Phospho-L-homoserine (R01771, EC 2.7.1.39). Catalysed by phosphoserine / homoserine phosphotransferase: thrH (UIB01_11830); homoserine kinase type II: UIB01_21485.
Step 5: O-Phospho-L-homoserine => L-Threonine. O-Phospho-L-homoserine + H2O <=> L-Threonine + Orthophosphate (R01466, EC 4.2.3.1). Catalysed by threonine synthase: UIB01_16155.

Pentose phosphate pathway, non-oxidative phase, fructose-6P => ribose-5P (module M00007, complete in this genome)
Step 1: D-Fructose 6-phosphate + D-Glyceraldehyde 3-phosphate <=> D-Erythrose 4-phosphate + D-Xylulose 5-phosphate (R01067, EC 2.2.1.1). Catalysed by transketolase: UIB01_01635.
Step 2: D-Erythrose 4-phosphate + D-Fructose 6-phosphate <=> Sedoheptulose 7-phosphate + D-Glyceraldehyde 3-phosphate. Sedoheptulose 7-phosphate + D-Glyceraldehyde 3-phosphate <=> D-Erythrose 4-phosphate + D-Fructose 6-phosphate (R08575, EC 2.2.1.2). Catalysed by transaldolase: UIB01_13665.
Step 3: Sedoheptulose 7-phosphate + D-Glyceraldehyde 3-phosphate <=> D-Ribose 5-phosphate + D-Xylulose 5-phosphate (R01641, EC 2.2.1.1). Catalysed by transketolase: UIB01_01635.
Step 4: D-Xylulose 5-phosphate <=> D-Ribulose 5-phosphate. D-Ribulose 5-phosphate <=> D-Xylulose 5-phosphate (R01529, EC 5.1.3.1). Catalysed by ribulose-phosphate 3-epimerase: UIB01_18470.
Step 5: D-Ribulose 5-phosphate <=> D-Ribose 5-phosphate. D-Ribose 5-phosphate <=> D-Ribulose 5-phosphate (R01056, EC 5.3.1.6). Catalysed by ribose 5-phosphate isomerase A: UIB01_19575.

Serine biosynthesis, glycerate-3P => serine (module M00020, complete in this genome)
Step 1: 3-Phospho-D-glycerate <=> 3-Phosphonooxypyruvate. 3-Phospho-D-glycerate + NAD+ <=> 3-Phosphonooxypyruvate + NADH + H+ (R01513, EC 1.1.1.95). Catalysed by D-3-phosphoglycerate dehydrogenase / 2-oxoglutarate reductase: UIB01_19605.
Step 2: 3-Phosphonooxypyruvate <=> O-Phospho-L-serine. O-Phospho-L-serine + 2-Oxoglutarate <=> 3-Phosphonooxypyruvate + L-Glutamate (R04173, EC 2.6.1.52). Catalysed by phosphoserine aminotransferase: UIB01_10270, UIB01_11610.
Step 3: O-Phospho-L-serine => L-Serine. O-Phospho-L-serine + H2O <=> L-Serine + Orthophosphate (R00582, EC 3.1.3.3). Catalysed by phosphoserine phosphatase: UIB01_02200; phosphoserine / homoserine phosphotransferase: thrH.

Phenylalanine biosynthesis, chorismate => phenylpyruvate => phenylalanine (module M00024, complete in this genome)
Step 1: Chorismate <=> Prephenate (R01715, EC 5.4.99.5). Catalysed by chorismate mutase / prephenate dehydratase: UIB01_10275.
Step 2: Prephenate => Phenylpyruvate. Prephenate <=> Phenylpyruvate + H2O + CO2 (R01373, EC 4.2.1.51). Catalysed by chorismate mutase / prephenate dehydratase: UIB01_10275.
Step 3: Phenylpyruvate => L-Phenylalanine. L-Phenylalanine + 2-Oxoglutarate <=> Phenylpyruvate + L-Glutamate (R00694, EC 2.6.1.1, 2.6.1.57, 2.6.1.9). Catalysed by aspartate aminotransferase: UIB01_03440; histidinol-phosphate aminotransferase: UIB01_04710, UIB01_10280; aromatic-amino-acid transaminase: UIB01_06045.

Tyrosine biosynthesis, chorismate => arogenate => tyrosine (module M00040, complete in this genome)
Step 1: Chorismate => Prephenate. Reaction R01715 (UIB01_10275), as in step 1 of module M00024.
Step 2: Prephenate => L-Arogenate. Oxaloacetate + L-Arogenate <=> L-Aspartate + Prephenate (R01731, EC 2.6.1.57). Catalysed by aromatic-amino-acid transaminase: UIB01_06045.
Step 3: L-Arogenate => L-Tyrosine. L-Arogenate + NAD+ <=> L-Tyrosine + CO2 + NADH + H+ (R00732, EC 1.3.1.43). Catalysed by cyclohexadieny/prephenate dehydrogenase / 3-phosphoshikimate 1-carboxyvinyltransferase: UIB01_10285.

Citrate cycle, first carbon oxidation, oxaloacetate => 2-oxoglutarate (module M00010, complete in this genome)
Step 1: Oxaloacetate + Acetyl-CoA => Citrate. Citrate + CoA <=> Acetyl-CoA + H2O + Oxaloacetate (R00351, EC 2.3.3.1, 2.3.3.5). Catalysed by citrate synthase: gltA (UIB01_12685); 2-methylcitrate synthase: UIB01_11795.
Step 2: Citrate => Isocitrate. Citrate <=> cis-Aconitate + H2O (R01325, EC 4.2.1.3). Catalysed by aconitate hydratase 2 / 2-methylisocitrate dehydratase: UIB01_11740; aconitate hydratase A / 2-methylisocitrate dehydratase: UIB01_12790. Then: Isocitrate <=> cis-Aconitate + H2O (R01900, EC 4.2.1.3). Catalysed by aconitate hydratase 2 / 2-methylisocitrate dehydratase: UIB01_11740; aconitate hydratase A / 2-methylisocitrate dehydratase: UIB01_12790. Alternatively: Citrate <=> Isocitrate (R01324, EC 4.2.1.3). Catalysed by aconitate hydratase 2 / 2-methylisocitrate dehydratase: UIB01_11740; aconitate hydratase A / 2-methylisocitrate dehydratase: UIB01_12790.
Step 3: Isocitrate => 2-Oxoglutarate. Isocitrate + NADP+ <=> Oxalosuccinate + NADPH + H+ (R01899, EC 1.1.1.42). Catalysed by isocitrate dehydrogenase: UIB01_10470, UIB01_10475. Then: Oxalosuccinate <=> 2-Oxoglutarate + CO2 (R00268, EC 1.1.1.42). Catalysed by isocitrate dehydrogenase: UIB01_10470, UIB01_10475. Alternatively: Isocitrate + NADP+ <=> 2-Oxoglutarate + CO2 + NADPH + H+ (R00267, EC 1.1.1.42). Catalysed by isocitrate dehydrogenase: UIB01_10470, UIB01_10475.

Proline biosynthesis, glutamate => proline (module M00015, complete in this genome)
Step 1: L-Glutamate => L-Glutamyl 5-phosphate. ATP + L-Glutamate <=> ADP + L-Glutamyl 5-phosphate (R00239, EC 2.7.2.11). Catalysed by glutamate 5-kinase: UIB01_04270.
Step 2: L-Glutamyl 5-phosphate => L-Glutamate 5-semialdehyde. L-Glutamate 5-semialdehyde + Orthophosphate + NADP+ <=> L-Glutamyl 5-phosphate + NADPH + H+ (R03313, EC 1.2.1.41). Catalysed by glutamate-5-semialdehyde dehydrogenase: UIB01_02295.
Step 3: L-Glutamate 5-semialdehyde => (S)-1-Pyrroline-5-carboxylate. L-Glutamate 5-semialdehyde <=> (S)-1-Pyrroline-5-carboxylate + H2O (R03314). Non-enzymatic.
Step 4: (S)-1-Pyrroline-5-carboxylate => L-Proline. L-Proline + NADP+ <=> (S)-1-Pyrroline-5-carboxylate + NADPH + H+ (R01251, EC 1.5.1.2). Catalysed by pyrroline-5-carboxylate reductase: UIB01_01405.

Arginine biosynthesis, ornithine => arginine (module M00844, complete in this genome)
Step 1: Carbamoyl phosphate + L-Ornithine => L-Citrulline. Carbamoyl phosphate + L-Ornithine <=> Orthophosphate + L-Citrulline (R01398, EC 2.1.3.3). Catalysed by ornithine carbamoyltransferase: UIB01_01345, UIB01_06025, UIB01_20595.
Step 2: L-Citrulline + L-Aspartate => N-(L-Arginino)succinate. ATP + L-Citrulline + L-Aspartate <=> AMP + Diphosphate + N-(L-Arginino)succinate (R01954, EC 6.3.4.5). Catalysed by argininosuccinate synthase: UIB01_16135.
Step 3: N-(L-Arginino)succinate => L-Arginine + Fumarate. N-(L-Arginino)succinate <=> Fumarate + L-Arginine (R01086, EC 4.3.2.1). Catalysed by argininosuccinate lyase: UIB01_10150, UIB01_18980.

Cysteine biosynthesis, serine => cysteine (module M00021, complete in this genome)
Step 1: L-Serine => O-Acetyl-L-serine. L-Serine + Acetyl-CoA <=> O-Acetyl-L-serine + CoA (R00586, EC 2.3.1.30). Catalysed by serine O-acetyltransferase: UIB01_05820, UIB01_05910.
Step 2: O-Acetyl-L-serine + Hydrogen sulfide => L-Cysteine. O-Acetyl-L-serine + Hydrogen sulfide <=> L-Cysteine + Acetate (R00897, EC 2.5.1.47). Catalysed by cysteine synthase: UIB01_08830.

Methionine biosynthesis, aspartate => homoserine => methionine (module M00017, partly present)
Step 1: L-Aspartate => 4-Phospho-L-aspartate. Reaction R00480 (UIB01_15205, UIB01_20910), as in step 1 of module M00016.
Step 2: 4-Phospho-L-aspartate => L-Aspartate 4-semialdehyde. Reaction R02291 (UIB01_13145), as in step 2 of module M00016.
Step 3: L-Aspartate 4-semialdehyde => L-Homoserine. Reaction R01773 (UIB01_16160), as in step 3 of module M00018. Alternatively: Reaction R01775 (UIB01_16160), as in step 3 of module M00018.
Step 4: L-Homoserine => O-Succinyl-L-homoserine. Succinyl-CoA + L-Homoserine <=> CoA + O-Succinyl-L-homoserine (R01777, EC 2.3.1.46). Catalysed by homoserine O-acetyltransferase/O-succinyltransferase: metX (UIB01_01390), UIB01_12020.
Step 5: O-Succinyl-L-homoserine => L-Cystathionine. Reaction R03260. No gene is listed for this step.
Step 6: From the product of step 3: L-Homoserine => O-Phospho-L-homoserine. Reaction R01771 (thrH, UIB01_21485), as in step 4 of module M00018.
Step 7: O-Phospho-L-homoserine => L-Cystathionine. Reaction R13363. No gene is listed for this step.
Step 8: L-Cystathionine => L-Homocysteine. Reaction R01286. No gene is listed for this step.
Step 9: L-Homocysteine => L-Methionine. 5-Methyltetrahydrofolate + L-Homocysteine <=> Tetrahydrofolate + L-Methionine (R00946, EC 2.1.1.13). Catalysed by 5-methyltetrahydrofolate--homocysteine methyltransferase: UIB01_10875. Alternatively: 5-Methyltetrahydropteroyltri-L-glutamate + L-Homocysteine <=> Tetrahydropteroyltri-L-glutamate + L-Methionine (R04405, EC 2.1.1.14). Catalysed by 5-methyltetrahydropteroyltriglutamate--homocysteine methyltransferase: UIB01_06695.

Arginine biosynthesis, glutamate => acetylcitrulline => arginine (module M00845, partly present)
Step 1: L-Glutamate => N-Acetyl-L-glutamate. Acetyl-CoA + L-Glutamate <=> CoA + N-Acetyl-L-glutamate (R00259, EC 2.3.1.1). Catalysed by glutamate N-acetyltransferase / amino-acid N-acetyltransferase: argJ (UIB01_05255); amino-acid N-acetyltransferase: UIB01_20370.
Step 2: N-Acetyl-L-glutamate => N-Acetyl-L-glutamate 5-phosphate. ATP + N-Acetyl-L-glutamate <=> ADP + N-Acetyl-L-glutamate 5-phosphate (R02649, EC 2.7.2.8). Catalysed by acetylglutamate kinase: UIB01_19265.
Step 3: N-Acetyl-L-glutamate 5-phosphate => N-Acetyl-L-glutamate 5-semialdehyde. N-Acetyl-L-glutamate 5-semialdehyde + Orthophosphate + NADP+ <=> N-Acetyl-L-glutamate 5-phosphate + NADPH + H+ (R03443, EC 1.2.1.38). Catalysed by N-acetyl-gamma-glutamyl-phosphate reductase: UIB01_18400.
Step 4: N-Acetyl-L-glutamate 5-semialdehyde => N-Acetylornithine. Reaction R02283. No gene is listed for this step.
Step 5: N-Acetylornithine + Carbamoyl phosphate => N-Acetyl-L-citrulline. Reaction R07245. No gene is listed for this step.
Step 6: N-Acetyl-L-citrulline => L-Citrulline. N-Acetyl-L-citrulline + H2O <=> Acetate + L-Citrulline (R09107, EC 3.5.1.16). Catalysed by acetylornithine deacetylase: UIB01_20375.
Step 7: L-Citrulline + L-Aspartate => N-(L-Arginino)succinate. Reaction R01954 (UIB01_16135), as in step 2 of module M00844.
Step 8: N-(L-Arginino)succinate => L-Arginine + Fumarate. Reaction R01086 (UIB01_10150, UIB01_18980), as in step 3 of module M00844.

Ornithine biosynthesis, glutamate => ornithine (module M00028, partly present)
Step 1: L-Glutamate => N-Acetyl-L-glutamate. Reaction R00259 (argJ, UIB01_20370), as in step 1 of module M00845.
Step 2: N-Acetyl-L-glutamate => N-Acetyl-L-glutamate 5-phosphate. Reaction R02649 (UIB01_19265), as in step 2 of module M00845.
Step 3: N-Acetyl-L-glutamate 5-phosphate => N-Acetyl-L-glutamate 5-semialdehyde. Reaction R03443 (UIB01_18400), as in step 3 of module M00845.
Step 4: N-Acetyl-L-glutamate 5-semialdehyde => N-Acetylornithine. Reaction R02283. No gene is listed for this step.
Step 5: N-Acetylornithine => L-Ornithine. N-Acetylornithine + H2O <=> Acetate + L-Ornithine (R00669, EC 3.5.1.16). Catalysed by acetylornithine deacetylase: UIB01_20375. Alternatively: N-Acetylornithine + L-Glutamate <=> L-Ornithine + N-Acetyl-L-glutamate (R02282, EC 2.3.1.35). Catalysed by glutamate N-acetyltransferase / amino-acid N-acetyltransferase: argJ.

Tyrosine biosynthesis, chorismate => HPP => tyrosine (module M00025, partly present)
Step 1: Chorismate => Prephenate. Reaction R01715 (UIB01_10275), as in step 1 of module M00024.
Step 2: Prephenate => 3-(4-Hydroxyphenyl)pyruvate. Prephenate + NAD+ <=> 3-(4-Hydroxyphenyl)pyruvate + CO2 + NADH + H+ (R01728, EC 1.3.1.12). Catalysed by cyclohexadieny/prephenate dehydrogenase / 3-phosphoshikimate 1-carboxyvinyltransferase: UIB01_10285.
Step 3: 3-(4-Hydroxyphenyl)pyruvate => L-Tyrosine. L-Tyrosine + 2-Oxoglutarate <=> 3-(4-Hydroxyphenyl)pyruvate + L-Glutamate (R00734, EC 2.6.1.1, 2.6.1.57, 2.6.1.9). Catalysed by aspartate aminotransferase: UIB01_03440; histidinol-phosphate aminotransferase: UIB01_04710, UIB01_10280; aromatic-amino-acid transaminase: UIB01_06045.

Isoleucine biosynthesis, pyruvate => 2-oxobutanoate (module M00535, partly present)
Step 1: Pyruvate => (R)-2-Methylmalate. Reaction R07399. No gene is listed for this step.
Step 2: (R)-2-Methylmalate => 2-Methylmaleate. (R)-2-Methylmalate <=> 2-Methylmaleate + H2O (R03896, EC 4.2.1.35). Catalysed by 3-isopropylmalate/(R)-2-methylmalate dehydratase large subunit: UIB01_13160; 3-isopropylmalate/(R)-2-methylmalate dehydratase small subunit: UIB01_13155.
Step 3: 2-Methylmaleate => D-erythro-3-Methylmalate. 2-Methylmaleate + H2O <=> D-erythro-3-Methylmalate (R03898, EC 4.2.1.35). Catalysed by 3-isopropylmalate/(R)-2-methylmalate dehydratase large subunit: UIB01_13160; 3-isopropylmalate/(R)-2-methylmalate dehydratase small subunit: UIB01_13155.
Step 4: D-erythro-3-Methylmalate => 2-Oxobutanoate. 2-Oxobutanoate + CO2 + NADH + H+ <=> D-erythro-3-Methylmalate + NAD+ (R00994, EC 1.1.1.85). Catalysed by 3-isopropylmalate dehydrogenase: UIB01_13150.

Formaldehyde assimilation, ribulose monophosphate pathway (module M00345, partly present)
Step 1: D-Ribulose 5-phosphate + Formaldehyde <=> D-arabino-Hex-3-ulose 6-phosphate. Reaction R05338. No gene is listed for this step.
Step 2: D-arabino-Hex-3-ulose 6-phosphate <=> D-Fructose 6-phosphate. Reaction R05339. No gene is listed for this step.
Step 3: D-Fructose 6-phosphate <=> D-Fructose 1,6-bisphosphate. ATP + D-Fructose 6-phosphate <=> ADP + D-Fructose 1,6-bisphosphate (R00756, EC 2.7.1.11). Catalysed by 6-phosphofructokinase 2: UIB01_09210.
Step 4: D-Fructose 1,6-bisphosphate <=> D-Glyceraldehyde 3-phosphate. D-Fructose 1,6-bisphosphate <=> Glycerone phosphate + D-Glyceraldehyde 3-phosphate (R01068, EC 4.1.2.13). Catalysed by fructose-bisphosphate aldolase, class II: UIB01_01660.

Further reactions
L-Threonine => 2-Oxobutanoate. L-Threonine <=> 2-Oxobutanoate + Ammonia (R00996, EC 4.3.1.19). Catalysed by threonine dehydratase: UIB01_19570.
L-Methionine => S-Adenosyl-L-methionine. Orthophosphate + Diphosphate + S-Adenosyl-L-methionine <=> ATP + L-Methionine + H2O (R00177, EC 2.5.1.6). Catalysed by S-adenosylmethionine synthetase: UIB01_01610.
L-Arogenate => L-Phenylalanine. L-Arogenate <=> L-Phenylalanine + H2O + CO2 (R00691, EC 4.2.1.51). Catalysed by chorismate mutase / prephenate dehydratase: UIB01_10275.
D-Ribose 5-phosphate => 5-Phospho-alpha-D-ribose 1-diphosphate. ATP + D-Ribose 5-phosphate <=> AMP + 5-Phospho-alpha-D-ribose 1-diphosphate (R01049, EC 2.7.6.1). Catalysed by ribose-phosphate pyrophosphokinase: UIB01_03705, UIB01_05135, UIB01_11370.
L-Aspartate 4-semialdehyde => L-2,4-Diaminobutanoate. L-Glutamate + L-Aspartate 4-semialdehyde <=> 2-Oxoglutarate + L-2,4-Diaminobutanoate (R06977, EC 2.6.1.76). Catalysed by diaminobutyrate-2-oxoglutarate transaminase: UIB01_20895.
Pyruvate => Oxaloacetate. ATP + Pyruvate + HCO3- <=> ADP + Orthophosphate + Oxaloacetate (R00344, EC 6.4.1.1). Catalysed by pyruvate carboxylase subunit A: UIB01_20865; pyruvate carboxylase subunit B: UIB01_20860.
3-Methyl-2-oxobutanoic acid => alpha-Isopropylmalate. alpha-Isopropylmalate + CoA <=> Acetyl-CoA + 3-Methyl-2-oxobutanoic acid + H2O (R01213, EC 2.3.3.13). Catalysed by 2-isopropylmalate synthase: UIB01_05960, UIB01_16695.
alpha-Isopropylmalate => (2R,3S)-3-Isopropylmalate. (2R,3S)-3-Isopropylmalate <=> alpha-Isopropylmalate (R10170, EC 4.2.1.33). Catalysed by 3-isopropylmalate/(R)-2-methylmalate dehydratase large subunit: UIB01_13160; 3-isopropylmalate/(R)-2-methylmalate dehydratase small subunit: UIB01_13155.
(2R,3S)-3-Isopropylmalate => 4-Methyl-2-oxopentanoate. (2R,3S)-3-Isopropylmalate + NAD+ <=> 4-Methyl-2-oxopentanoate + CO2 + NADH + H+ (R10052, EC 1.1.1.85). Catalysed by 3-isopropylmalate dehydrogenase: UIB01_13150.
L-Aspartate <=> Oxaloacetate. L-Aspartate + 2-Oxoglutarate <=> Oxaloacetate + L-Glutamate (R00355, EC 2.6.1.1). Catalysed by aspartate aminotransferase: UIB01_03440.
L-Aspartate => L-Asparagine. ATP + L-Aspartate + L-Glutamine + H2O <=> AMP + Diphosphate + L-Asparagine + L-Glutamate (R00578, EC 6.3.5.4). Catalysed by asparagine synthase (glutamine-hydrolysing): UIB01_09560, UIB01_14910.
L-Glutamate => L-Glutamine. ATP + L-Glutamate + Ammonia <=> ADP + Orthophosphate + L-Glutamine (R00253, EC 6.3.1.2). Catalysed by glutamine synthetase: UIB01_12025, glnA (UIB01_19900), UIB01_21815, UIB01_21825.
L-Glutamine => L-Glutamate. 2 L-Glutamate + NADP+ <=> L-Glutamine + 2-Oxoglutarate + NADPH + H+ (R00114, EC 1.4.1.13). Catalysed by glutamate synthase (NADPH) large chain: gltB (UIB01_18775); glutamate synthase (NADPH) small chain: UIB01_18770.
L-Threonine <=> Glycine. L-Threonine <=> Glycine + Acetaldehyde (R00751, EC 4.1.2.48). Catalysed by threonine aldolase: UIB01_13030, UIB01_15215.
Glycine <=> L-Serine. 5,10-Methylenetetrahydrofolate + Glycine + H2O <=> Tetrahydrofolate + L-Serine (R00945, EC 2.1.2.1). Catalysed by glycine hydroxymethyltransferase: glyA (UIB01_04175).
L-Serine => Pyruvate. L-Serine <=> Pyruvate + Ammonia (R00220, EC 4.3.1.17, 4.3.1.19). Catalysed by L-serine dehydratase: UIB01_03465; threonine dehydratase: UIB01_19570.
2-Oxoglutarate <=> L-Glutamate. L-Alanine + 2-Oxoglutarate <=> Pyruvate + L-Glutamate (R00258, EC 2.6.1.2). Catalysed by alanine-synthesizing transaminase: UIB01_08345.
(S)-1-Pyrroline-5-carboxylate => L-Proline. L-Proline + NAD+ <=> (S)-1-Pyrroline-5-carboxylate + NADH + H+ (R01248, EC 1.5.1.2). Catalysed by pyrroline-5-carboxylate reductase: UIB01_01405.
O-Phospho-L-serine => L-Cysteine. O-Phospho-L-serine + Hydrogen sulfide <=> L-Cysteine + Orthophosphate (R07274, EC 2.5.1.47). Catalysed by cysteine synthase: UIB01_08830.
L-Phenylalanine => L-Tyrosine. Tetrahydrobiopterin + L-Phenylalanine + Oxygen <=> Dihydrobiopterin + L-Tyrosine + H2O (R01795, EC 1.14.16.1). Catalysed by phenylalanine-4-hydroxylase: phhA (UIB01_03450).
O-Acetyl-L-serine => S-Sulfo-L-cysteine. O-Acetyl-L-serine + Thiosulfate <=> S-Sulfo-L-cysteine + Acetate (R03132, EC 2.5.1.144). Catalysed by S-sulfo-L-cysteine synthase (O-acetyl-L-serine-dependent): UIB01_07680.
L-Histidinol => L-Histidine. L-Histidinol + 2 NAD+ + H2O <=> L-Histidine + 2 NADH + 2 H+ (R01158, EC 1.1.1.23). Catalysed by histidinol dehydrogenase: UIB01_04705.
L-Leucine <=> 4-Methyl-2-oxopentanoate. L-Leucine + 2-Oxoglutarate <=> 4-Methyl-2-oxopentanoate + L-Glutamate (R01090, EC 2.6.1.42). Catalysed by branched-chain amino acid aminotransferase: UIB01_02000.

Modules complete in this genome
Valine/isoleucine biosynthesis, pyruvate => valine / 2-oxobutanoate => isoleucine (M00019)
Serine biosynthesis, glycerate-3P => serine (M00020)
Cysteine biosynthesis, serine => cysteine (M00021)
Shikimate pathway, phosphoenolpyruvate + erythrose-4P => chorismate (M00022)
Tryptophan biosynthesis, chorismate => tryptophan (M00023)
Phenylalanine biosynthesis, chorismate => phenylpyruvate => phenylalanine (M00024)
Histidine biosynthesis, PRPP => histidine (M00026)
Ectoine biosynthesis, aspartate => ectoine (M00033)
Tyrosine biosynthesis, chorismate => arogenate => tyrosine (M00040)
Citrate cycle, first carbon oxidation, oxaloacetate => 2-oxoglutarate (M00010)
Glycolysis, core module involving three-carbon compounds (M00002)
PRPP biosynthesis, ribose-5P => PRPP (M00005)
Pentose phosphate pathway, non-oxidative phase, fructose-6P => ribose-5P (M00007)
Proline biosynthesis, glutamate => proline (M00015)
Lysine biosynthesis, succinyl-DAP pathway, aspartate => lysine (M00016)
Threonine biosynthesis, aspartate => homoserine => threonine (M00018)
Isoleucine biosynthesis, threonine => 2-oxobutanoate => isoleucine (M00570)
Leucine biosynthesis, 2-oxoisovalerate => 2-oxoisocaproate (M00432)
Arginine biosynthesis, ornithine => arginine (M00844)
